Propanoate metabolism in Megasphaera nov ERR1022370
Subsystem of AGORA2 Megasphaera nov ERR1022370, a genome-scale metabolic model of Megasphaera nov ERR1022370, version 2.01. It holds 4 reactions and 4 genes.
Reactions are grouped by the subsystem they have in other AGORA2 strains.

1. Acetoacetyl Coenzyme A:Acetate Coa-Transferase (AACOAT), EC 6.2.1.16
   Acetoacetate + ATP + CoA → Acetoacetyl-CoA + AMP + Diphosphate  (cytoplasm)
   Genes: unknown gene and ERR1022370.contigs.RAST.CDS.2176
   Rhea 16120; KEGG R01357; MetaNetX MNXR95136

2. 2-Oxobutanoate formate lyase (OBTFL), EC 2.3.1.54
   2-Oxobutanoate + CoA → Formate + Propanoyl-CoA  (cytoplasm)
   Genes: ERR1022370.contigs.RAST.CDS.930
   MetaNetX MNXR3938

3. Phosphate acetyltransferase (PTA2), EC 2.3.1.8
   phosphate + Propanoyl-CoA → CoA + Propanoyl phosphate  (cytoplasm)
   Genes: ERR1022370.contigs.RAST.CDS.283
   MetaNetX MNXR4501

4. Propionate kinase (PPAKr), EC 2.7.2.1
   ADP + Propanoyl phosphate ⇌ ATP + Propionate  (cytoplasm)
   Genes: ERR1022370.contigs.RAST.CDS.1721
   MetaNetX MNXR4375